EMBL GEMs Christensenella timonensis Marseille P2437: Transport, Outer Membrane Porin
Organism: Christensenella timonensis Marseille P2437
30 reactions and 1 gene.
The model file names no subsystems; reactions are grouped by the subsystem or pathway that their identifiers have in BiGG, VMH, KEGG or MetaCyc, so a group may be only a fragment of its pathway.

reaction | equation | compartment | EC | gene rule | PMID
3 hydroxyphenylacetic acid transport via diffusion extracellular to periplasm | 3 Hydroxyphenylacetic acid [extracellular space] <-> 3 Hydroxyphenylacetic acid [periplasm] | several | - | WP_066645716.1 | -
LalaDgluMdapDala (pentapeptide) transport via diffusion (extracellular to periplasm) | L-alanine-D-glutamate-meso-2,6-diaminoheptanedioate-D-alanine [extracellular space] <-> L-alanine-D-glutamate-meso-2,6-diaminoheptanedioate-D-alanine [periplasm] | several | - | - | -
5-Dehydro-D-gluconate transport via diffusion (extracellular to periplasm) | 5-Dehydro-D-gluconate [extracellular space] <-> 5-Dehydro-D-gluconate [periplasm] | several | - | - | -
Adenine transport via diffusion (extracellular to periplasm) | Adenine [extracellular space] <-> Adenine [periplasm] | several | - | - | -
Agmatine transport via diffusion (extracellular to periplasm) | Agmatine [extracellular space] <-> Agmatine [periplasm] | several | - | - | -
GlcNAc-anhMurNAc transport via diffusion (extracellular to periplasm) | N-Acetyl-D-glucosamine(anhydrous)N-Acetylmuramic acid [extracellular space] <-> N-Acetyl-D-glucosamine(anhydrous)N-Acetylmuramic acid [periplasm] | several | - | - | -
L-arginine transport via diffusion (extracellular to periplasm) | L-Arginine [extracellular space] <-> L-Arginine [periplasm] | several | - | - | -
Arsenite transport via diffusion (extracellular to periplasm) | Arsenite [extracellular space] <-> Arsenite [periplasm] | several | - | - | -
Cadmium (Cd+2) transport via diffusion (extracellular to periplasm) | Cadmium [extracellular space] <-> Cadmium [periplasm] | several | - | - | -
Chloride (Cl-1) transport via diffusion (extracellular to periplasm) | Chloride [extracellular space] <-> Chloride [periplasm] | several | - | - | -
D-Alanine transport via diffusion (extracellular to periplasm) | D-Alanine [extracellular space] <-> D-Alanine [periplasm] | several | - | - | -
D-arabinose transport via diffusion (extracellular to periplasm) | D Arabinose [extracellular space] <-> D Arabinose [periplasm] | several | - | WP_066645716.1 | -
Decanoate transport via diffusion (extracellular to periplasm) | Decanoate (n-C10:0) [extracellular space] <-> Decanoate (n-C10:0) [periplasm] | several | - | - | -
Iron (III) transport via diffusion (extracellular to periplasm) | Fe3+ [extracellular space] <-> Fe3+ [periplasm] | several | - | - | -
Glycerophoglycerol transport via diffusion (extracellular to periplasm) | Glycerophosphoglycerol [extracellular space] <-> Glycerophosphoglycerol [periplasm] | several | - | - | -
D-galacturonate transport via diffusion (extracellular to periplasm) | D-Galacturonate [extracellular space] <-> D-Galacturonate [periplasm] | several | - | - | -
D-glucuronat transport via diffusion (extracellular to periplasm) | D-Glucuronate [extracellular space] <-> D-Glucuronate [periplasm] | several | - | - | -
L-glutamate transport via diffusion (extracellular to periplasm) | L-Glutamate [extracellular space] <-> L-Glutamate [periplasm] | several | - | - | -
H2O transport via diffusion (extracellular to periplasm) | H2O [extracellular space] <-> H2O [periplasm] | several | - | none (spontaneous) | -
Hexanoate transport via diffusion (extracellular to periplasm) | Hexanoate (n-C6:0) [extracellular space] <-> Hexanoate (n-C6:0) [periplasm] | several | - | - | -
L-isoleucine transport via diffusion (extracellular to periplasm) | L-Isoleucine [extracellular space] <-> L-Isoleucine [periplasm] | several | - | - | -
Melibiose transport via diffusion (extracellular to periplasm) | Melibiose [extracellular space] <-> Melibiose [periplasm] | several | - | - | -
Ammonia transport via diffusion (extracellular to periplasm) | Ammonium [extracellular space] <-> Ammonium [periplasm] | several | - | none (spontaneous) | -
Octanoate transport via diffusion (extracellular to periplasm) | Octanoate (n-C8:0) [extracellular space] <-> Octanoate (n-C8:0) [periplasm] | several | - | - | -
Phosphate transport via diffusion (extracellular to periplasm) | Phosphate [extracellular space] <-> Phosphate [periplasm] | several | - | - | -
Propionate transport via diffusion | Propionate (n-C3:0) [extracellular space] <-> Propionate (n-C3:0) [periplasm] | several | - | - | -
L-proline transport via diffusion (extracellular to periplasm) | L-Proline [extracellular space] <-> L-Proline [periplasm] | several | - | - | -
Ribose transport via diffusion (extracellular to periplasm) | D-Ribose [extracellular space] <-> D-Ribose [periplasm] | several | - | - | -
L-valine transport via diffusion (extracellular to periplasm) | L-Valine [extracellular space] <-> L-Valine [periplasm] | several | - | - | -
L-xylulose transport via diffusion (extracellular to periplasm) | L-Xylulose [extracellular space] <-> L-Xylulose [periplasm] | several | - | - | -